Pathway: 2-Oxocarboxylic acid metabolism - Ehrlichia chaffeensis Arkansas
KEGG pathway ech01210
Organism: Ehrlichia chaffeensis Arkansas (Prokaryotes > Bacteria > Alphaproteobacteria > Ehrlichia)
Projected from a reference pathway through KEGG orthologs, so not all of it need apply to this organism.
Class: Pathway map

2-Oxocarboxylic acids, also called 2-oxo acids and alpha-keto acids, are the most elementary set of metabolites that includes pyruvate (2-oxopropanoate), 2-oxobutanoate, oxaloacetate (2-oxosuccinate) and 2-oxoglutarate. This diagram illustrates the architecture of chain extension and modification reaction modules for 2-oxocarboxylic acids. The chain extension module RM001 is a tricarboxylic pathway where acetyl-CoA derived carbon is used to extend the chain length by one. The chain modification modules RM002 (including RM032) and RM033, together with a reductive amination step (RC00006 or RC00036), generate basic and branched-chain amino acids, respectively. The modification module RM030 is used in the biosynthesis of glucosinolates, a class of plant secondary metabolites, for conversion to oxime followed by addition of thio-glucose moiety. Furthermore, the chain extension from 2-oxoadipate to 2-oxosuberate is followed by coenzyme B biosynthesis in methonogenic archaea.

Citrate cycle, first carbon oxidation, oxaloacetate => 2-oxoglutarate (module M00010, complete in this genome)
1. Oxaloacetate + Acetyl-CoA => Citrate. Citrate + CoA <=> Acetyl-CoA + H2O + Oxaloacetate (R00351, EC 2.3.3.1). Catalysed by citrate synthase: gltA (ECH_0124).
2. Citrate => Isocitrate. Citrate <=> cis-Aconitate + H2O (R01325, EC 4.2.1.3). Catalysed by aconitate hydratase A / 2-methylisocitrate dehydratase: acnA (ECH_1031). Then: Isocitrate <=> cis-Aconitate + H2O (R01900, EC 4.2.1.3). Catalysed by aconitate hydratase A / 2-methylisocitrate dehydratase: acnA. Alternatively: Citrate <=> Isocitrate (R01324, EC 4.2.1.3). Catalysed by aconitate hydratase A / 2-methylisocitrate dehydratase: acnA.
3. Isocitrate => 2-Oxoglutarate. Isocitrate + NADP+ <=> Oxalosuccinate + NADPH + H+ (R01899, EC 1.1.1.42). Catalysed by isocitrate dehydrogenase: ECH_1114. Then: Oxalosuccinate <=> 2-Oxoglutarate + CO2 (R00268, EC 1.1.1.42). Catalysed by isocitrate dehydrogenase: ECH_1114. Alternatively: Isocitrate + NADP+ <=> 2-Oxoglutarate + CO2 + NADPH + H+ (R00267, EC 1.1.1.42). Catalysed by isocitrate dehydrogenase: ECH_1114.

Ornithine biosynthesis, glutamate => ornithine (module M00028, complete in this genome)
1. L-Glutamate => N-Acetyl-L-glutamate. Acetyl-CoA + L-Glutamate <=> CoA + N-Acetyl-L-glutamate (R00259, EC 2.3.1.1). Catalysed by glutamate N-acetyltransferase / amino-acid N-acetyltransferase: argJ (ECH_0676).
2. N-Acetyl-L-glutamate => N-Acetyl-L-glutamate 5-phosphate. ATP + N-Acetyl-L-glutamate <=> ADP + N-Acetyl-L-glutamate 5-phosphate (R02649, EC 2.7.2.8). Catalysed by acetylglutamate kinase: argB (ECH_0594).
3. N-Acetyl-L-glutamate 5-phosphate => N-Acetyl-L-glutamate 5-semialdehyde. N-Acetyl-L-glutamate 5-semialdehyde + Orthophosphate + NADP+ <=> N-Acetyl-L-glutamate 5-phosphate + NADPH + H+ (R03443, EC 1.2.1.38). Catalysed by N-acetyl-gamma-glutamyl-phosphate reductase: argC (ECH_1017).
4. N-Acetyl-L-glutamate 5-semialdehyde => N-Acetylornithine. N-Acetylornithine + 2-Oxoglutarate <=> N-Acetyl-L-glutamate 5-semialdehyde + L-Glutamate (R02283, EC 2.6.1.11). Catalysed by acetylornithine/N-succinyldiaminopimelate aminotransferase: argD (ECH_0886).
5. N-Acetylornithine => L-Ornithine. N-Acetylornithine + L-Glutamate <=> L-Ornithine + N-Acetyl-L-glutamate (R02282, EC 2.3.1.35). Catalysed by glutamate N-acetyltransferase / amino-acid N-acetyltransferase: argJ.

Further reactions
  L-Aspartate => 4-Phospho-L-aspartate. ATP + L-Aspartate <=> ADP + 4-Phospho-L-aspartate (R00480, EC 2.7.2.4). Catalysed by aspartate kinase: ECH_1001.
  4-Phospho-L-aspartate => L-Aspartate 4-semialdehyde. L-Aspartate 4-semialdehyde + Orthophosphate + NADP+ <=> 4-Phospho-L-aspartate + NADPH + H+ (R02291, EC 1.2.1.11). Catalysed by aspartate-semialdehyde dehydrogenase: asd (ECH_0016).
  Links 2-Oxoglutarate + L-Phenylalanine and L-Glutamate + Phenylpyruvate. L-Phenylalanine + 2-Oxoglutarate <=> Phenylpyruvate + L-Glutamate (R00694, EC 2.6.1.1). Catalysed by aspartate aminotransferase: ECH_0732.
  Links 2-Oxoglutarate + L-Tyrosine and L-Glutamate + 3-(4-Hydroxyphenyl)pyruvate. L-Tyrosine + 2-Oxoglutarate <=> 3-(4-Hydroxyphenyl)pyruvate + L-Glutamate (R00734, EC 2.6.1.1). Catalysed by aspartate aminotransferase: ECH_0732.
  2-Oxoglutarate => Succinyl-CoA. 2-Oxoglutarate + CoA + NAD+ <=> Succinyl-CoA + CO2 + NADH + H+ (R08549, EC 1.2.1.105). Catalysed by 2-oxoglutarate dehydrogenase E1 component: sucA (ECH_0832); dihydrolipoyl dehydrogenase: lpdA-1 (ECH_0509), lpdA-2 (ECH_0992); 2-oxoglutarate dehydrogenase E2 component (dihydrolipoamide succinyltransferase): sucB (ECH_1065).
  2-Oxoadipate => Glutaryl-CoA. 2-Oxoadipate + CoA + NAD+ <=> Glutaryl-CoA + CO2 + NADH + H+ (R01933, EC 1.2.1.-). Catalysed by dihydrolipoyl dehydrogenase: lpdA-1, lpdA-2; 2-oxoglutarate dehydrogenase E2 component (dihydrolipoamide succinyltransferase): sucB.
  Pyruvate => Acetyl-CoA. Pyruvate + CoA + NAD+ <=> Acetyl-CoA + CO2 + NADH + H+ (R00209, EC 1.2.1.104). Catalysed by pyruvate dehydrogenase E1 component subunit alpha: pdhA (ECH_0220); pyruvate dehydrogenase E1 component subunit beta: ECH_0149; dihydrolipoyl dehydrogenase: lpdA-1, lpdA-2; pyruvate dehydrogenase E2 component (dihydrolipoyllysine-residue acetyltransferase): pdhC (ECH_0098).
  3-Methyl-2-oxobutanoic acid => 2-Methylpropanoyl-CoA. 3-Methyl-2-oxobutanoic acid + CoA + NAD+ <=> 2-Methylpropanoyl-CoA + CO2 + NADH + H+ (R01210, EC 1.2.1.25). Catalysed by dihydrolipoyl dehydrogenase: lpdA-1, lpdA-2.
  (S)-3-Methyl-2-oxopentanoic acid => (S)-2-Methylbutanoyl-CoA. (S)-3-Methyl-2-oxopentanoic acid + CoA + NAD+ <=> (S)-2-Methylbutanoyl-CoA + CO2 + NADH + H+ (R03171, EC 1.2.1.25). Catalysed by dihydrolipoyl dehydrogenase: lpdA-1, lpdA-2.
  Oxaloacetate <=> L-Aspartate. L-Aspartate + 2-Oxoglutarate <=> Oxaloacetate + L-Glutamate (R00355, EC 2.6.1.1). Catalysed by aspartate aminotransferase: ECH_0732.
  4-Methyl-2-oxopentanoate => 3-Methylbutanoyl-CoA. 4-Methyl-2-oxopentanoate + CoA + NAD+ <=> 3-Methylbutanoyl-CoA + CO2 + NADH + H+ (R01651, EC 1.2.1.25). Catalysed by dihydrolipoyl dehydrogenase: lpdA-1, lpdA-2.

Modules complete in this genome
  Ornithine biosynthesis, glutamate => ornithine (M00028)
  Citrate cycle, first carbon oxidation, oxaloacetate => 2-oxoglutarate (M00010)
  Citrate cycle, second carbon oxidation, 2-oxoglutarate => oxaloacetate (M00011)
  Pyruvate oxidation, pyruvate => acetyl-CoA (M00307)

Related pathways
  Citrate cycle (TCA cycle); Arginine biosynthesis; Alanine, aspartate and glutamate metabolism; Glycine, serine and threonine metabolism; Cysteine and methionine metabolism; Lysine biosynthesis; Lysine degradation; Pyruvate metabolism; Propanoate metabolism; Methane metabolism
